One subsystem of Shigella_dysenteriae_M131649_SEED_model (yw595/SEED), a genome-scale metabolic model of Shigella dysenteriae M131649: 8 reactions and 10 genes.

reaction | equation | compartment | EC | gene rule | PMID
chorismate pyruvate-lyase (4-hydroxybenzoate-forming) | Chorismate → Pyruvate + 4-Hydroxybenzoate | cytosol | 4.1.3.40 | peg.593 | -
Hydroxybenzoate octaprenyltransferase | 4-Hydroxybenzoate + Farnesylfarnesylgeraniol → PPi + 3-Octaprenyl-4-hydroxybenzoate | cytosol | 2.5.1.- | peg.594 | -
Octaprenyl-hydroxybenzoate decarboxylase | H+ + 3-Octaprenyl-4-hydroxybenzoate → CO2 + 2-Octaprenylphenol | cytosol | 4.1.1.- | (peg.3808) or (peg.4089) or (peg.479) | -
rxn03394 | NADPH + O2 + H+ + 2-Octaprenylphenol → H2O + NADP + 2-Octaprenyl-6-hydroxyphenol | cytosol | 1.14.13.- | peg.4095 | -
2-octaprenyl-6-hydroxyphenol methylase | S-Adenosyl-L-methionine + 2-Octaprenyl-6-hydroxyphenol ⇌ S-Adenosyl-homocysteine + H+ + 2-Octaprenyl-6-methoxyphenol | cytosol | 2.1.1.64 | peg.2684 | -
2-octaprenyl-6-methoxyphenol hydroxylase | O2 + 2-Octaprenyl-6-methoxyphenol → H2O + 2-Octaprenyl-6-methoxy-1,4-benzoquinone | cytosol | - | peg.3376 | -
rxn03397 | S-Adenosyl-L-methionine + 2-Octaprenyl-6-methoxy-1,4-benzoquinone → S-Adenosyl-homocysteine + H+ + 2-Octaprenyl-3-methyl-6-methoxy-1,4-benzoquinone | cytosol | 2.1.1.- | peg.4097 | -
2-Octaprenyl-3-methyl-6-methoxy-1,4-benzoquinone ,NADPH2:oxygen | NADPH + O2 + 2-Octaprenyl-3-methyl-6-methoxy-1,4-benzoquinone → H2O + NADP + 2-Octaprenyl-3-methyl-5-hydroxy-6-methoxy-1,4-benzoquinone | cytosol | 1.14.13.- | peg.3375 | -

Genes: peg.593, peg.3375, peg.3808, peg.4089, peg.479, peg.2684, peg.4095, peg.3376, peg.4097, peg.594

Subsystem: Ubiquinone Biosynthesis